One subsystem of Result_Arabidopsis_CoreModel (ankueken/SCC), a genome-scale metabolic model of Arabidopsis thaliana: 10 reactions and 11 genes.

reaction | equation | compartment | EC | gene rule | PMID
ATP PR-transferase | Adenosine triphosphate + 5-Phosphoribosyl 1-pyrophosphate -> H+, proton + Diphosphate, Pyrophosphate + 5-Phosphoribosyl-ATP | chloroplast | 2.4.2.17 | ATP-PRT1 [AT1G58080] or ATP-PRT2 [AT1G09795] | -
Pr-ATP diphosphatase | H2O, water + 5-Phosphoribosyl-ATP -> 2 H+, proton + Diphosphate, Pyrophosphate + 5-Phosphoribosyl-AMP | chloroplast | 3.6.1.31 | AT-IE [AT1G31860] | -
Pr-AMP cyclohydrolase | H2O, water + 5-Phosphoribosyl-AMP -> 1-(5-Phosphoribosyl)-5-[(5-phosphoribosylamino)methylideneamino]imidazole-4-carboxamide | chloroplast | 3.5.4.19 | AT-IE [AT1G31860] | -
P-AICAR-P isomerase | 1-(5-Phosphoribosyl)-5-[(5-phosphoribosylamino)methylideneamino]imidazole-4-carboxamide -> 5-[(5-phospho-1-deoxyribulos-1-ylamino)methylideneamino]-1-(5-phosphoribosyl)imidazole-4-carboxamide | chloroplast | 5.3.1.16 | APG10 [AT2G36230] | -
ImGP synthase | Glutamine + 5-[(5-phospho-1-deoxyribulos-1-ylamino)methylideneamino]-1-(5-phosphoribosyl)imidazole-4-carboxamide -> Glutamate + Erythro-1-imidazol-4-glycerol 3-phosphate + 5-Amino-1-(5-Phospho-D-ribosyl)imidazole-4-carboxamide | chloroplast | 2.4.2.-, 4.1.3.- | AT-HF [AT4G26900] | -
ImGP dehydratase | Erythro-1-imidazol-4-glycerol 3-phosphate -> H2O, water + Imidazole acetol-phosphate | chloroplast | 4.2.1.19 | IGPD [AT3G22425] or HISN5B [AT4G14910] | -
Hisol-P phosphatase | H2O, water + Histidinol phosphate -> Orthophosphate + Histidinol | chloroplast | 3.1.3.15 | IMPL2 [AT4G39120] | -
Hisol-P dehydrogenase | Nicotinamide adenine dinucleotide + Histidinol -> 2 H+, proton + Nicotinamide adenine dinucleotide - reduced + Histidinal | chloroplast | 1.1.1.23 | HDH [AT5G63890] | -
Hisal-P dehydrogenase | H2O, water + Nicotinamide adenine dinucleotide + Histidinal -> H+, proton + Nicotinamide adenine dinucleotide - reduced + Histidine | chloroplast | 1.1.1.23 | HDH [AT5G63890] | -
Hisol-P transaminase | Glutamate + Imidazole acetol-phosphate -> alpha-Ketoglutarate, 2-Oxoglutarate + Histidinol phosphate | chloroplast | 2.6.1.9 | HPA1 [AT5G10330] or HISN6B [AT1G71920] | -

Genes: ATP-PRT1, ATP-PRT2, AT-IE, APG10, AT-HF, IGPD, HISN5B, HPA1, HISN6B, IMPL2, HDH

Subsystem: histidine synthesis